One subsystem of MEint4252Balanced (celawson87/reverseEcology), a genome-scale metabolic model of an organism or community that the file does not name: 9 reactions and 3 genes.

- H2O + Methacrylyl-CoA ⇌ (S)-3-Hydroxyisobutyryl-CoA in the cytoplasm. (S)-3-Hydroxyisobutyryl-CoA hydro-lyase (EC 4.2.1.17), encoded by kb|g.236121.CDS.695 or kb|g.236121.CDS.520 or kb|g.236121.CDS.423.
- (S)-3-Hydroxytetradecanoyl-CoA ⇌ H2O + (2E)-Tetradecenoyl-CoA in the cytoplasm. (S)-3-Hydroxytetradecanoyl-CoA hydro-lyase (EC 4.2.1.17, 4.2.1.74), encoded by kb|g.236121.CDS.695 or kb|g.236121.CDS.520 or kb|g.236121.CDS.423.
- (S)-Hydroxydecanoyl-CoA ⇌ H2O + (2E)-Decenoyl-CoA in the cytoplasm. (S)-Hydroxydecanoyl-CoA hydro-lyase (EC 4.2.1.17, 4.2.1.74), encoded by kb|g.236121.CDS.695 or kb|g.236121.CDS.520 or kb|g.236121.CDS.423.
- (S)-3-Hydroxydodecanoyl-CoA ⇌ H2O + (2E)-Dodecenoyl-CoA in the cytoplasm. (S)-3-Hydroxydodecanoyl-CoA hydro-lyase (EC 4.2.1.17, 4.2.1.74), encoded by kb|g.236121.CDS.695 or kb|g.236121.CDS.520 or kb|g.236121.CDS.423.
- (S)-3-Hydroxybutyryl-CoA ⇌ Crotonyl-CoA + H2O in the cytoplasm. (S)-3-Hydroxybutanoyl-CoA hydro-lyase (EC 4.2.1.17), encoded by kb|g.236121.CDS.695 or kb|g.236121.CDS.520 or kb|g.236121.CDS.423.
- (S)-Hydroxyhexanoyl-CoA ⇌ H2O + (2E)-Hexenoyl-CoA in the cytoplasm. (S)-Hydroxyhexanoyl-CoA hydro-lyase (EC 4.2.1.17, 4.2.1.74), encoded by kb|g.236121.CDS.695 or kb|g.236121.CDS.520 or kb|g.236121.CDS.423.
- 2-methyl-3-hydroxy-butyryl-CoA ⇌ H2O + Tiglyl-CoA in the cytoplasm. (2S,3S)-3-Hydroxy-2-methylbutanoyl-CoA hydro-liase (EC 4.2.1.17), encoded by kb|g.236121.CDS.695 or kb|g.236121.CDS.520 or kb|g.236121.CDS.423.
- (S)-3-Hydroxyhexadecanoyl-CoA ⇌ H2O + (2E)-Hexadecenoyl-CoA in the cytoplasm. (S)-3-Hydroxyhexadecanoyl-CoA hydro-lyase (EC 4.2.1.17, 4.2.1.74), encoded by kb|g.236121.CDS.695 or kb|g.236121.CDS.520 or kb|g.236121.CDS.423.
- (S)-Hydroxyoctanoyl-CoA ⇌ H2O + (2E)-Octenoyl-CoA in the cytoplasm. (S)-Hydroxyoctanoyl-CoA hydro-lyase (EC 4.2.1.17, 4.2.1.74), encoded by kb|g.236121.CDS.695 or kb|g.236121.CDS.520 or kb|g.236121.CDS.423.

Subsystem: Anaerobic benzoate metabolism|Isoleucine degradation|Acetyl-CoA fermentation to Butyrate|Polyhydroxybutyrate metabolism|Fatty acid degradation regulons|Butanol Biosynthesis|Carbonate Biomineralization|n-Phenylalkanoic acid degradation|Valine degradation